Aminoacyl-tRNA biosynthesis in Homo sapiens
Subsystem of blankName (saracardoso/Metabolic_Models), a genome-scale metabolic model of Homo sapiens. It holds 20 reactions and 20 genes.

- ATP + tRNA(tyr) + tyrosine -> AMP + L-tyrosyl-tRNA(tyr) + PPi in the cytosol. MAR05130 (EC 6.1.1.1), encoded by YARS1. KEGG R02918; MetaNetX MNXR105001.
- alanine + ATP + tRNA(ala) -> AMP + L-alanyl-tRNA(ala) + PPi in the cytosol. MAR05131 (EC 6.1.1.7), encoded by AARS1. KEGG R03038; MetaNetX MNXR107903.
- arginine + ATP + tRNA(arg) -> AMP + L-arginyl-tRNA(arg) + PPi in the cytosol. MAR05132 (EC 6.1.1.19), encoded by RARS1. KEGG R03646; MetaNetX MNXR95950.
- asparagine + ATP + tRNA(asn) -> AMP + L-asparaginyl-tRNA(asn) + PPi in the cytosol. MAR05133 (EC 6.1.1.22), encoded by NARS1. KEGG R03648; MetaNetX MNXR96064.
- aspartate + ATP + tRNA(asp) -> AMP + L-aspartyl-tRNA(asp) + PPi in the cytosol. MAR05134 (EC 6.1.1.12), encoded by DARS1. KEGG R05577; MetaNetX MNXR96101.
- ATP + cysteine + tRNA(cys) -> AMP + L-cysteinyl-tRNA(cys) + PPi in the cytosol. MAR05135 (EC 6.1.1.16), encoded by CARS1. KEGG R03650; MetaNetX MNXR97018.
- ATP + glutamine + tRNA(gln) -> AMP + L-glutaminyl-tRNA(gln) + PPi in the cytosol. MAR05136 (EC 6.1.1.18), encoded by QARS1. KEGG R03652; MetaNetX MNXR100257.
- ATP + glutamate + tRNA(glu) -> AMP + L-glutamyl-tRNA(glu) + PPi in the cytosol. MAR05137 (EC 6.1.1.17), encoded by EPRS1. KEGG R05578; MetaNetX MNXR100295.
- ATP + glycine + tRNA(gly) -> AMP + glycyl-tRNA(gly) + PPi in the cytosol. MAR05138 (EC 6.1.1.14), encoded by GARS1. Rhea 16014, 16013; KEGG R03654; MetaNetX MNXR100365.
- ATP + histidine + tRNA(his) -> AMP + L-histidyl-tRNA(his) + PPi in the cytosol. MAR05139 (EC 6.1.1.21), encoded by HARS1. KEGG R03655; MetaNetX MNXR100643.
- ATP + isoleucine + tRNA(ile) -> AMP + L-isoleucyl-tRNA(ile) + PPi in the cytosol. MAR05140 (EC 6.1.1.5), encoded by IARS1. KEGG R03656; MetaNetX MNXR100820.
- ATP + leucine + tRNA(leu) -> AMP + L-leucyl-tRNA(leu) + PPi in the cytosol. MAR05141 (EC 6.1.1.4), encoded by LARS1. KEGG R03657; MetaNetX MNXR101053.
- ATP + lysine + tRNA(lys) -> AMP + L-lysyl-tRNA(lys) + PPi in the cytosol. MAR05142 (EC 6.1.1.6), encoded by KARS1. KEGG R03658; MetaNetX MNXR101264.
- ATP + methionine + tRNA(met) -> AMP + L-methionyl-tRNA(met) + PPi in the cytosol. MAR05143 (EC 6.1.1.10), encoded by MARS1. KEGG R03659; MetaNetX MNXR101488.
- ATP + phenylalanine + tRNA(phe) -> AMP + L-phenylalanyl-tRNA(phe) + PPi in the cytosol. MAR05145 (EC 6.1.1.20), encoded by FARSB and FARSA. KEGG R03660; MetaNetX MNXR102634.
- ATP + proline + tRNA(pro) -> AMP + L-prolyl-tRNA(pro) + PPi in the cytosol. MAR05146 (EC 6.1.1.15), encoded by EPRS1. KEGG R03661; MetaNetX MNXR103208.
- ATP + serine + tRNA(ser) -> AMP + L-seryl-tRNA(ser) + PPi in the cytosol. MAR05147 (EC 6.1.1.11), encoded by SARS1. KEGG R03662; MetaNetX MNXR104350.
- ATP + threonine + tRNA(thr) -> AMP + L-threonyl-tRNA(thr) + PPi in the cytosol. MAR05148 (EC 6.1.1.3), encoded by TARS1. KEGG R03663; MetaNetX MNXR104848.
- ATP + tRNA(trp) + tryptophan -> AMP + L-tryptophanyl-tRNA(trp) + PPi in the cytosol. MAR05149 (EC 6.1.1.2), encoded by WARS1. KEGG R03664; MetaNetX MNXR104948.
- ATP + tRNA(val) + valine -> AMP + L-valyl-tRNA(val) + PPi in the cytosol. MAR05150 (EC 6.1.1.9), encoded by VARS1. KEGG R03665; MetaNetX MNXR105186.

Genes: YARS1, AARS1, RARS1, NARS1, DARS1, CARS1, QARS1, EPRS1, GARS1, HARS1, IARS1, LARS1, KARS1, MARS1, FARSB, FARSA, SARS1, TARS1, WARS1, VARS1